One subsystem of JX_bin_13_pep (JianfengLiu1/Biohydrogen_GEMs_iMeta), a genome-scale metabolic model of an organism or community that the file does not name: 6 reactions and 5 genes.
The model file names no subsystems; reactions are grouped by the subsystem or pathway that their identifiers have in BiGG, VMH, KEGG or MetaCyc, so a group may be only a fragment of its pathway.

reaction | equation | compartment | EC | gene rule | PMID
Alanine glyoxylate aminotransferase  irreversible | L-Alanine + Glyoxylate ⇌ Glycine + Pyruvate | cytosol | 2.6.1.44 | JX_bin_13_GM000991 | -
Glycine hydroxymethyltransferase, reversible | L-Serine + 5,6,7,8-Tetrahydrofolate ⇌ Glycine + H2O + 5,10-Methylenetetrahydrofolate | cytosol | 2.1.2.1 | JX_bin_13_GM000937 | -
Homoserine dehydrogenase  NADH   irreversible | L-Aspartate 4-semialdehyde + H+ + NADH → L-Homoserine + NAD+ | cytosol | 1.1.1.3 | JX_bin_13_GM001090 | -
Phosphoglycerate dehydrogenase | 3-Phospho-D-glycerate + NAD+ → 3-Phosphohydroxypyruvate + H+ + NADH | cytosol | 1.1.1.95 | JX_bin_13_GM000992 | -
Phosphoserine transaminase | 3-Phosphohydroxypyruvate + L-Glutamate → 2-Oxoglutarate + O-Phospho-L-serine | cytosol | 2.6.1.52 | JX_bin_13_GM000991 | -
Phosphoserine phosphatase (L-serine) | H2O + O-Phospho-L-serine → Phosphate + L-Serine | cytosol | 3.1.3.3 | JX_bin_13_GM001129 | -

Subsystem: Glycine and Serine Metabolism